S-adenosyl-L-methionine cycle II in an organism or community that the file does not name
Subsystem of output (mishakula-group/BioEMMA_article), a genome-scale metabolic model of an organism or community that the file does not name. It holds 4 reactions and 3 genes.

1. 5-Methyltetrahydropteroyltri-L-glutamate:L-homocysteine S-methyltransferase (rxn03052_c0), EC 2.1.1.14
   Homocysteine + 5-Methyltetrahydropteroyltri-L-glutamate => L-Methionine + Tetrahydropteroyltri-L-glutamate  (cytosol)
   Genes: BJKHBEAE_03104

2. ATP:L-methionine S-adenosyltransferase (rxn00126_c0), EC 2.5.1.6
   H2O + ATP + L-Methionine => PPi + Phosphate + H+ + S-Adenosyl-L-methionine  (cytosol)
   Genes: BJKHBEAE_02400

3. 5-methyltetrahydropteroyltri-L-glutamate:L-selenohomocysteine Se-methyltransferase (rxn16206_c0), EC 2.1.1.13
   5-Methyltetrahydropteroyltri-L-glutamate + Selenohomocysteine <=> Tetrahydropteroyltri-L-glutamate + Selenomethionine  (cytosol)
   Genes: BJKHBEAE_01701 or BJKHBEAE_03104

4. ATP:L-selenomethione S-adenosyltransferase (rxn03264_c0), EC 2.5.1.6
   H2O + ATP + Selenomethionine => PPi + Phosphate + H+ + Se-Adenosylselenomethionine  (cytosol)
   Genes: BJKHBEAE_02400

Genes: BJKHBEAE_02400, BJKHBEAE_03104, BJKHBEAE_01701